AGORA2 Streptococcus pneumoniae GA19101: Pyrimidine catabolism
Organism: Streptococcus pneumoniae GA19101
6 reactions and 5 genes.

reaction | equation | compartment | EC | gene rule | PMID
Cytidine Deaminase | Cytidine + H2O + H+ → Ammonium + Uridine | cytosol | 3.5.4.5 | CN56_RS06870 | -
Pyrimidine-Nucleoside Phosphorylase (Uracil) | phosphate + Uridine ⇌ alpha-D-Ribose 1-phosphate + uracil | cytosol | 2.4.2.2, 2.4.2.3 | CN56_RS03650 | -
DCMP Deaminase | dCMP + H2O + H+ ⇌ dUMP + Ammonium | cytosol | 3.5.4.12 | CN56_RS06450 | -
Deoxycytidine Deaminase | Deoxycytidine + H2O + H+ → Deoxyuridine + Ammonium | cytosol | 3.5.4.5 | CN56_RS06870 | -
NAD dependent dihydoorotic acid dehydrogenase | (S)-dihydroorotate + NAD+ → H+ + NADH + Orotate | cytosol | - | 760798.3.864_10.peg | -
DUTP Diphosphatase | dUTP + H2O → dUMP + H+ + Diphosphate | cytosol | 3.6.1.-, 3.6.1.23, 3.6.1.9 | CN56_RS03420 | -

Genes: CN56_RS06870, CN56_RS06450, 760798.3.864_10.peg, CN56_RS03420, CN56_RS03650